Amino Acid Metabolism in an organism or community that the file does not name
Subsystem of Pseudomonas_GM17_pacbio.gbk_genome_proteins_newids (pranjan77/syncom_tests), a genome-scale metabolic model of an organism or community that the file does not name. It holds 15 reactions.
The model file names no subsystems; reactions are grouped by the subsystem or pathway that their identifiers have in BiGG, VMH, KEGG or MetaCyc, so a group may be only a fragment of its pathway.

reaction | equation | compartment | EC | gene rule | PMID
2-Acetolactate methylmutase | (S)-2-Acetolactate -> 2-Oxo-3-hydroxyisovalerate | cytosol | - | - | -
(R)-2,3-Dihydroxy-3-methylbutanoate:NADP+ oxidoreductase | (R)-2,3-Dihydroxy-3-methylbutanoate + NADP+ <-> 2-Oxo-3-hydroxyisovalerate + H+ + NADPH | cytosol | - | - | -
Acetolactate synthase | (S)-2-Acetolactate + Thiamine diphosphate <-> Hydroxy ethyl Thiamin diphosphate + Pyruvate | cytosol | 2.2.1.6 | - | -
O3-Acetyl-L-serine acetate-lyase (adding hydrogen sulfide) | O-Acetyl-L-serine + Reduced thioredoxin + Thiosulfate -> Acetate + L-Cysteine + Sulfite + Oxidized thioredoxin + H+ | cytosol | - | - | -
L-alanine dehydrogenase | L-Alanine + H2O + NAD+ -> H+ + NADH + Ammonium + Pyruvate | cytosol | 1.4.1.1 | - | -
Aspartate-semialdehyde dehydrogenase | 4-Phospho-L-aspartate + NADPH + H+ <-> L-Aspartate 4-semialdehyde + NADP+ + Phosphate | cytosol | - | - | -
L-Aspartate 2-oxoglutarate aminotransferase | L-Arogenate + Oxaloacetate <-> L-Aspartate + Prephenate + H+ | cytosol | - | - | -
5-methyltetrahydropteroyltriglutamate methyltransferase | S-Adenosyl-L-homocysteine + H+ + 5 Methyltetrahydropteroyltri L glutamate C25H36N8O12 <-> S-Adenosyl-L-methionine + Tetrahydropteroyltri L glutamate C24H34N8O12 | cytosol | - | - | -
Ornithine transacetylase | N2-Acetyl-L-ornithine + L-Glutamate <-> N-Acetyl-L-glutamate + Ornithine | cytosol | 2.3.1.35 | - | -
Ornithine carbamoyltransferase | Carbamoyl phosphate + Ornithine <-> L-Citrulline + H+ + Phosphate | cytosol | - | - | -
Ornithine cyclodeaminase | Ornithine -> Ammonium + L-Proline | cytosol | - | - | -
3-phosphoshikimate 1-carboxyvinyltransferase | Phosphoenolpyruvate + Shikimate 5-phosphate <-> 5-O-(1-Carboxyvinyl)-3-phosphoshikimate + Phosphate | cytosol | - | - | -
Isobutyryl phosphotransacetylase | Isobutyryl-CoA + Phosphate -> CoA + Isobutyryl phosphate | cytosol | - | - | -
Isobutyryl p acyl kinase | ADP + Isobutyryl phosphate -> 2 methylpropanoic acid + ATP | cytosol | - | - | -
2 methylpropanoic acid transport H symport | 2 methylpropanoic acid [cytosol] + H+ [cytosol] <-> 2 methylpropanoic acid [extracellular space] + H+ [extracellular space] | several | - | - | -